One subsystem of Nostoc-punctiforme (paromita98/RECONSTRUCTION-OF-GENOME-SCALE-METABOLIC-MODEL), a genome-scale metabolic model of Nostoc punctiforme: 6 reactions and 7 genes.

1. acetyl-CoA:L-serine O-acetyltransferase, EC 2.3.1.30
   Acetyl-CoA + L-Serine => CoA + O-Acetyl-L-serine  (cytosol)
   Genes: NC_010628_1_528179_528820 or NC_010628_1_6682072_6681425 or NC_010628_1_7110313_7109669

2. O3-acetyl-L-serine:hydrogen-sulfide 2-amino-2-carboxyethyltransferase, EC 2.5.1.47
   O-Acetyl-L-serine + H2S => Acetate + L-Cysteine  (cytosol)
   Genes: NC_010628_1_3477719_3478651 or NC_010628_1_434535_433600 or NC_010628_1_6682783_6683712

3. O3-Acetyl-L-serine acetate-lyase (adding hydrogen sulfide), EC 2.5.1.47
   O-Acetyl-L-serine + H2S2O3 <=> H+ + Acetate + S-sulfocysteine  (cytosol)
   Genes: NC_010628_1_3477719_3478651 or NC_010628_1_434535_433600 or NC_010628_1_6682783_6683712

4. cysteine synthase (Selenide), EC 2.5.1.47
   O-Acetyl-L-serine + Selenide <=> H+ + Acetate + L-Selenocysteine  (cytosol)
   Genes: NC_010628_1_3477719_3478651 or NC_010628_1_434535_433600 or NC_010628_1_6682783_6683712

5. O3-Acetyl-L-serine acetate-lyase (adding hydrogen sulfide), EC 2.5.1.47
   O-Acetyl-L-serine + Selenide => H+ + Acetate + Selenocysteine  (cytosol)
   Genes: NC_010628_1_3477719_3478651 or NC_010628_1_434535_433600 or NC_010628_1_6682783_6683712

6. O3-acetyl-L-serine:thiosulfate 2-amino-2-carboxyethyltransferase (reducing, L-cysteine-forming), EC 2.5.1.47
   O-Acetyl-L-serine + H2S2O3 + trdrd => H+ + Acetate + Sulfite + L-Cysteine + trdox  (cytosol)
   Genes: NC_010628_1_3477719_3478651 or NC_010628_1_434535_433600 or NC_010628_1_6682783_6683712 or NC_010628_1_7942964_7941672

Genes: NC_010628_1_528179_528820, NC_010628_1_6682072_6681425, NC_010628_1_7110313_7109669, NC_010628_1_3477719_3478651, NC_010628_1_434535_433600, NC_010628_1_6682783_6683712, NC_010628_1_7942964_7941672

Subsystem: L-cysteine biosynthesis I